One subsystem of Lactobacillus plantarum strain P86 (Tjmoutinho/Lactobacillus), a genome-scale metabolic model of Lactiplantibacillus plantarum: 7 reactions and 7 genes.
The model file names no subsystems; reactions are grouped by the subsystem or pathway that their identifiers have in BiGG, VMH, KEGG or MetaCyc, so a group may be only a fragment of its pathway.

reaction | equation | compartment | EC | gene rule | PMID
(R)-Glycerate:NAD+ oxidoreductase | NAD + Glycerate <-> NADH + H+ + Tartronate semialdehyde | cytosol | 1.1.1.60 | 1590_._333_._peg_._651 or 1590_._333_._peg_._651 | -
(R)-Glycerate:NADP+ oxidoreductase | NADP + Glycerate <-> NADPH + H+ + Tartronate semialdehyde | cytosol | 1.1.1.60 | 1590_._333_._peg_._651 or 1590_._333_._peg_._651 | -
(R,R)-tartrate hydro-lyase (oxaloacetate-forming) | Tartrate -> H2O + Oxaloacetate | cytosol | 4.2.1.32 | 1590_._333_._peg_._1855 or 1590_._333_._peg_._1856 | -
Glycolate:NADP+ oxidoreductase | NADP + Glycolate <-> NADPH + Glyoxalate + H+ | cytosol | 1.1.1.26, 1.1.1.79 | 1590_._333_._peg_._2585 and 1590_._333_._peg_._2585 | -
Glycolate:NAD+ oxidoreductase | NAD + Glycolate <-> NADH + Glyoxalate + H+ | cytosol | 1.1.1.26, 1.1.1.29, 1.1.99.14 | (1590_._333_._peg_._2585 and 1590_._333_._peg_._2585) or 1590_._333_._peg_._2585 | -
glycine synthase | NAD + Glycine + Tetrahydrofolate <-> NADH + CO2 + NH3 + 5-10-Methylenetetrahydrofolate | cytosol | 1.4.4.2, 1.8.1.4, 2.1.2.10 | 1590_._333_._peg_._2249 | -
hydroxypyruvate carboxy-lyase (glycolaldehyde-forming) | H+ + Hydroxypyruvate <-> CO2 + Glycolaldehyde | cytosol | 4.1.1.40 | 1590_._333_._peg_._2712 or 1590_._333_._peg_._692 | -

Subsystem: Glyoxylate and dicarboxylate metabolism